Thiamine metabolism in Streptococcus agalactiae GB00911
Subsystem of AGORA2 Streptococcus agalactiae GB00911, a genome-scale metabolic model of Streptococcus agalactiae GB00911, version 2.01. It holds 10 reactions and 17 genes.

- Adenylyl-[ThiS protein] + S-sulfanylcysteine-[IscS protein] + NADPH <=> AMP + HS-[IscS protein] + NADP+ + Thiocarboxy-[ThiS protein] in the cytosol. tRNA uracil 4-sulfurtransferase, encoded by 1154947.3.119_21.peg.
- ATP + L-cysteine + 1-deoxy-D-xylulose 5-phosphate + L-tyrosine => 4-Hydroxy-benzyl alcohol + 4-Methyl-5-(2-phosphoethyl)-thiazole + L-alanine + AMP + CO2 + H2O + H+ + Diphosphate in the cytosol. thiazole phosphate synthesis, encoded by (WP_000863502.1 or WP_000173346.1 or WP_000639603.1 or SAG0356_RS115535) and unknown genes.
- 2-Methyl-4-amino-5-hydroxymethylpyrimidine diphosphate + 4-Methyl-5-(2-phosphoethyl)-thiazole + H+ => Diphosphate + Thiamin monophosphate in the cytosol. thiamine-phosphate diphosphorylase (EC 2.5.1.3), encoded by SAG0356_RS119325.
- ATP + Thiamin monophosphate => ADP + Thiamine diphosphate in the cytosol. thiamine-phosphate kinase (EC 2.7.4.16), encoded by SAG0356_RS120110 or WP_000241524.1.
- 2-Methyl-4-amino-5-hydroxymethylpyrimidine diphosphate + 4-Methyl-5-[2-(phosphonooxy)ethyl]-1,3-thiazole-2-carboxylate + 2 H+ <=> CO2 + Diphosphate + Thiamin monophosphate in the cytosol. Thiamine-phosphate diphosphorylase, encoded by 1154947.3.218_5.peg.
- ATP + Thiamin => AMP + H+ + Thiamine diphosphate in the cytosol. Thiamin Pyrophosphokinase (Ec 2.7.6.2), encoded by SAG0356_RS112090.
- H2O + Thiamin => 4-Amino-5-hydroxymethyl-2-methylpyrimidine + 4-Methyl-5-(2-hydroxyethyl)-thiazole + H+ in the cytosol. thiaminase (EC 3.5.99.2), encoded by SAG0356_RS0110360 or (SAG0356_RS119130 or WP_001263964.1).
- 4-Amino-5-hydroxymethyl-2-methylpyrimidine + ATP => 4-Amino-2-methyl-5-phosphomethylpyrimidine + ADP + H+ in the cytosol. hydroxymethylpyrimidine kinase (ATP) (EC 2.7.1.49), encoded by SAG0356_RS119315.
- 4-Amino-2-methyl-5-phosphomethylpyrimidine + ATP => 2-Methyl-4-amino-5-hydroxymethylpyrimidine diphosphate + ADP in the cytosol. phosphomethylpyrimidine kinase (EC 2.7.4.7), encoded by 1154947.3.220_18.peg.
- 4-Methyl-5-(2-hydroxyethyl)-thiazole + ATP => 4-Methyl-5-(2-phosphoethyl)-thiazole + ADP + H+ in the cytosol. hydroxyethylthiazole kinase (EC 2.7.1.50), encoded by WP_000280416.1 or SAG0356_RS119320.